Metabolic pathways - Rhizobium etli bv. mimosae Mim1 (part 10 of 10)
KEGG pathway rel01100
Organism: Rhizobium etli bv. mimosae Mim1 (Prokaryotes > Bacteria > Alphaproteobacteria > Rhizobium)
The steps and any description are KEGG's general ones. This genome's genes are matched to them by orthology.

## Further reactions
  beta-D-Fructose 6-phosphate <=> alpha-D-Glucose 6-phosphate. alpha-D-Glucose 6-phosphate <=> beta-D-Fructose 6-phosphate (R02740, EC 5.3.1.9). Catalysed by glucose-6-phosphate isomerase: pgi.
  2-Deoxy-D-ribose 1-phosphate <=> 2-Deoxy-D-ribose 5-phosphate (R02749, EC 5.4.2.7). Catalysed by phosphopentomutase: deoB.
  2-Deoxy-D-ribose 5-phosphate <=> D-Glyceraldehyde 3-phosphate. 2-Deoxy-D-ribose 5-phosphate <=> D-Glyceraldehyde 3-phosphate + Acetaldehyde (R01066, EC 4.1.2.4). Catalysed by deoxyribose-phosphate aldolase: deoC (REMIM1_CH00200).
  2-Deoxy-D-ribose 5-phosphate <=> Deoxyribose. 2-Deoxy-D-ribose 5-phosphate + ADP <=> Deoxyribose + ATP (R02750, EC 2.7.1.15). Catalysed by ribokinase: rbsK-1, REMIM1_PB00109, rbsK-2.
  3-Oxoacyl-[acyl-carrier protein] <=> (3R)-3-Hydroxyacyl-[acyl-carrier protein]. (3R)-3-Hydroxyacyl-[acyl-carrier protein] + NADP+ <=> 3-Oxoacyl-[acyl-carrier protein] + NADPH + H+ (R02767, EC 1.1.1.100). Catalysed by 3-oxoacyl-[acyl-carrier protein] reductase: REMIM1_CH01078, REMIM1_CH01314, nodG, REMIM1_CH03412, REMIM1_CH03952, REMIM1_PC00094, fabG-3, REMIM1_PD00218, REMIM1_PF00960.
  (3R)-3-Hydroxyacyl-[acyl-carrier protein] <=> trans-2,3-Dehydroacyl-[acyl-carrier protein]. (3R)-3-Hydroxyacyl-[acyl-carrier protein] <=> trans-2,3-Dehydroacyl-[acyl-carrier protein] + H2O (R10208, EC 4.2.1.59). Catalysed by 3-hydroxyacyl-[acyl-carrier protein] dehydratase / trans-2-decenoyl-[acyl-carrier protein] isomerase: fabA; 3-hydroxyacyl-[acyl-carrier-protein] dehydratase: fabZ, REMIM1_CH02499.
  UDP-N-acetylmuramoyl-L-alanine <=> UDP-N-acetylmuramoyl-L-alanyl-D-glutamate. ATP + UDP-N-acetylmuramoyl-L-alanine + D-Glutamate <=> ADP + Orthophosphate + UDP-N-acetylmuramoyl-L-alanyl-D-glutamate (R02783, EC 6.3.2.9). Catalysed by UDP-N-acetylmuramoylalanine--D-glutamate ligase: murD (REMIM1_CH02897).
  UDP-N-acetylmuramoyl-L-alanyl-gamma-D-glutamyl-L-lysine <=> UDPMurNAc(oyl-L-Ala-D-gamma-Glu-L-Lys-D-Ala-D-Ala). ATP + UDP-N-acetylmuramoyl-L-alanyl-gamma-D-glutamyl-L-lysine + D-Alanyl-D-alanine <=> ADP + Orthophosphate + UDPMurNAc(oyl-L-Ala-D-gamma-Glu-L-Lys-D-Ala-D-Ala) (R04573, EC 6.3.2.10). Catalysed by UDP-N-acetylmuramoyl-tripeptide--D-alanyl-D-alanine ligase: murF.
  UDPMurNAc(oyl-L-Ala-D-gamma-Glu-L-Lys-D-Ala-D-Ala) <=> MurAc(oyl-L-Ala-D-gamma-Glu-L-Lys-D-Ala-D-Ala)-diphospho-undecaprenol. UDPMurNAc(oyl-L-Ala-D-gamma-Glu-L-Lys-D-Ala-D-Ala) + di-trans,poly-cis-Undecaprenyl phosphate <=> UMP + MurAc(oyl-L-Ala-D-gamma-Glu-L-Lys-D-Ala-D-Ala)-diphospho-undecaprenol (R05629, EC 2.7.8.13). Catalysed by phospho-N-acetylmuramoyl-pentapeptide-transferase: mraY.
  MurAc(oyl-L-Ala-D-gamma-Glu-L-Lys-D-Ala-D-Ala)-diphospho-undecaprenol <=> Undecaprenyl-diphospho-N-acetylmuramoyl-(N-acetylglucosamine)-L-alanyl-gamma-D-glutamyl-L-lysyl-D-alanyl-D-alanine. MurAc(oyl-L-Ala-D-gamma-Glu-L-Lys-D-Ala-D-Ala)-diphospho-undecaprenol + UDP-N-acetyl-alpha-D-glucosamine <=> Undecaprenyl-diphospho-N-acetylmuramoyl-(N-acetylglucosamine)-L-alanyl-gamma-D-glutamyl-L-lysyl-D-alanyl-D-alanine + UDP (R05662, EC 2.4.1.227). Catalysed by UDP-N-acetylglucosamine--N-acetylmuramyl-(pentapeptide) pyrophosphoryl-undecaprenol N-acetylglucosamine transferase: murG.
  XTP <=> Xanthosine 5'-phosphate. XTP + H2O <=> Xanthosine 5'-phosphate + Diphosphate (R02720, EC 3.6.1.66). Catalysed by XTP/dITP diphosphohydrolase: REMIM1_CH00367.
  5-Hydroxyindoleacetaldehyde <=> Serotonin. Serotonin + H2O + Oxygen <=> 5-Hydroxyindoleacetaldehyde + Ammonia + Hydrogen peroxide (R02908, EC 1.4.3.4). Catalysed by monoamine oxidase: REMIM1_PD00425.
  Pantetheine <=> Pantetheine 4'-phosphate. ATP + Pantetheine <=> ADP + Pantetheine 4'-phosphate (R02971, EC 2.7.1.33). Catalysed by type I pantothenate kinase: coaA.
  UDP-N-acetylmuramoyl-L-alanine <=> UDP-N-acetylmuramate. ATP + UDP-N-acetylmuramate + L-Alanine <=> ADP + Orthophosphate + UDP-N-acetylmuramoyl-L-alanine (R03193, EC 6.3.2.8). Catalysed by UDP-N-acetylmuramate--alanine ligase: murC (REMIM1_CH02894).
  4-Trimethylammoniobutanal <=> 4-Trimethylammoniobutanoate. 4-Trimethylammoniobutanal + NAD+ + H2O <=> 4-Trimethylammoniobutanoate + NADH + H+ (R03283, EC 1.2.1.3). Catalysed by aldehyde dehydrogenase (NAD+): REMIM1_PE00458, REMIM1_PE00488, REMIM1_PF00553, REMIM1_PF00575.
  2-Carboxy-2,5-dihydro-5-oxofuran-2-acetate <=> 3-Carboxy-cis,cis-muconate (R03307, EC 5.5.1.2). Catalysed by 3-carboxy-cis,cis-muconate cycloisomerase: pcaB (REMIM1_PD00054).
  3-Carboxy-cis,cis-muconate <=> 3,4-Dihydroxybenzoate. 3,4-Dihydroxybenzoate + Oxygen <=> 3-Carboxy-cis,cis-muconate (R01631, EC 1.13.11.3). Catalysed by protocatechuate 3,4-dioxygenase, alpha subunit: pcaG (REMIM1_PD00056); protocatechuate 3,4-dioxygenase, beta subunit: pcaH (REMIM1_PD00057).
  2-Carboxy-2,5-dihydro-5-oxofuran-2-acetate <=> 2-Oxo-2,3-dihydrofuran-5-acetate. 2-Carboxy-2,5-dihydro-5-oxofuran-2-acetate <=> 2-Oxo-2,3-dihydrofuran-5-acetate + CO2 (R03470, EC 4.1.1.44). Catalysed by 4-carboxymuconolactone decarboxylase: REMIM1_PC00104, pcaC (REMIM1_PD00058).
  2',3'-Cyclic AMP <=> 3'-AMP. 2',3'-Cyclic AMP + H2O <=> 3'-AMP (R03537, EC 3.1.4.16). Catalysed by 2',3'-cyclic-nucleotide 2'-phosphodiesterase / 3'-nucleotidase: cpdB (REMIM1_CH01810); 2',3'-cyclic-nucleotide 2'-phosphodiesterase: REMIM1_CH03538.
  3'-AMP <=> Adenosine. 3'-AMP + H2O <=> Adenosine + Orthophosphate (R01562, EC 3.1.3.6). Catalysed by 2',3'-cyclic-nucleotide 2'-phosphodiesterase / 3'-nucleotidase: cpdB; 5'/3'-nucleotidase: surE.
  2',3'-Cyclic UMP <=> 3'-UMP. 2',3'-Cyclic UMP + H2O <=> 3'-UMP (R03538, EC 3.1.4.16). Catalysed by 2',3'-cyclic-nucleotide 2'-phosphodiesterase / 3'-nucleotidase: cpdB; 2',3'-cyclic-nucleotide 2'-phosphodiesterase: REMIM1_CH03538.
  3'-UMP <=> Uridine. 3'-UMP + H2O <=> Uridine + Orthophosphate (R01877, EC 3.1.3.6). Catalysed by 2',3'-cyclic-nucleotide 2'-phosphodiesterase / 3'-nucleotidase: cpdB; 5'/3'-nucleotidase: surE.
  Carbamate <=> Carbamoyl phosphate. ATP + Carbamate <=> ADP + Carbamoyl phosphate (R01395, EC 6.3.5.5). Catalysed by carbamoyl-phosphate synthase large subunit: carB; carbamoyl-phosphate synthase small subunit: carA.
  L-Selenocysteine <=> L-Alanine + Hydrogen selenide. L-Selenocysteine + Reduced acceptor <=> Hydrogen selenide + L-Alanine + Acceptor (R03599, EC 4.4.1.16). Catalysed by cysteine desulfurase / selenocysteine lyase: csd (REMIM1_CH02259).
  2-Dehydro-3-deoxy-L-fuconate <=> L-Fuconate. L-Fuconate <=> 2-Dehydro-3-deoxy-L-fuconate + H2O (R03688, EC 4.2.1.68). Catalysed by L-fuconate dehydratase: REMIM1_PD00452.
  Aminoacetone <=> Methylglyoxal. Aminoacetone + H2O + Oxygen <=> Methylglyoxal + Ammonia + Hydrogen peroxide (R02529, EC 1.4.3.4). Catalysed by monoamine oxidase: REMIM1_PD00425.
  Phylloquinone <=> Phylloquinol. Phylloquinone + NADH + H+ <=> Phylloquinol + NAD+ (R03816, EC 1.6.5.2). Catalysed by NAD(P)H dehydrogenase (quinone): REMIM1_CH00281, REMIM1_CH02048, REMIM1_PC00177; NAD(P)H dehydrogenase (quinone): REMIM1_CH01055, REMIM1_CH02810, REMIM1_PF00175, REMIM1_PF00882.
  Glutaminyl-tRNA <=> L-Glutamyl-tRNA(Gln). Glutaminyl-tRNA + L-Glutamate + Orthophosphate + ADP <=> L-Glutamyl-tRNA(Gln) + L-Glutamine + ATP + H2O (R03905, EC 6.3.5.7). Catalysed by aspartyl-tRNA(Asn)/glutamyl-tRNA(Gln) amidotransferase subunit A: REMIM1_CH00223, gatA (REMIM1_CH01908), REMIM1_PD00340; aspartyl-tRNA(Asn)/glutamyl-tRNA(Gln) amidotransferase subunit B: gatB (REMIM1_CH01915); aspartyl-tRNA(Asn)/glutamyl-tRNA(Gln) amidotransferase subunit C: gatC (REMIM1_CH01907).
  2',3'-Cyclic CMP <=> 3'-CMP. 2',3'-Cyclic CMP + H2O <=> 3'-CMP (R03929, EC 3.1.4.16). Catalysed by 2',3'-cyclic-nucleotide 2'-phosphodiesterase / 3'-nucleotidase: cpdB; 2',3'-cyclic-nucleotide 2'-phosphodiesterase: REMIM1_CH03538.
  3'-CMP <=> Cytidine. 3'-CMP + H2O <=> Cytidine + Orthophosphate (R02370, EC 3.1.3.6). Catalysed by 2',3'-cyclic-nucleotide 2'-phosphodiesterase / 3'-nucleotidase: cpdB; 5'/3'-nucleotidase: surE.
  3-Hydroxyisovaleryl-CoA <=> 3-Methylcrotonyl-CoA. 3-Hydroxyisovaleryl-CoA <=> 3-Methylcrotonyl-CoA + H2O (R04137, EC 4.2.1.17). Catalysed by enoyl-CoA hydratase: fadB; 3-hydroxyacyl-CoA dehydrogenase / enoyl-CoA hydratase / 3-hydroxybutyryl-CoA epimerase: fadJ.
  Globoside <=> alpha-D-Galactosyl-(1->4)-beta-D-galactosyl-(1->4)-beta-D-glucosyl-(1<->1)-ceramide. alpha-D-Galactosyl-(1->4)-beta-D-galactosyl-(1->4)-beta-D-glucosyl-(1<->1)-ceramide + N-Acetyl-D-galactosamine <=> Globoside + H2O (R04184, EC 3.2.1.52). Catalysed by hexosaminidase: REMIM1_CH03764, REMIM1_PD00411.
  alpha-D-Galactosyl-(1->4)-beta-D-galactosyl-(1->4)-beta-D-glucosyl-(1<->1)-ceramide <=> Lactosylceramide. alpha-D-Galactosyl-(1->4)-beta-D-galactosyl-(1->4)-beta-D-glucosyl-(1<->1)-ceramide + H2O <=> D-Galactose + Lactosylceramide (R03618, EC 3.2.1.22). Catalysed by alpha-galactosidase: melA-1, melA-2.
  (2S,3S)-3-Hydroxy-2-methylbutanoyl-CoA <=> 2-Methylacetoacetyl-CoA. (2S,3S)-3-Hydroxy-2-methylbutanoyl-CoA + NAD+ <=> 2-Methylacetoacetyl-CoA + NADH + H+ (R04203, EC 1.1.1.35). Catalysed by 3-hydroxyacyl-CoA dehydrogenase / enoyl-CoA hydratase / 3-hydroxybutyryl-CoA epimerase: fadJ.
  (2S,3S)-3-Hydroxy-2-methylbutanoyl-CoA <=> 2-Methylbut-2-enoyl-CoA. (2S,3S)-3-Hydroxy-2-methylbutanoyl-CoA <=> 2-Methylbut-2-enoyl-CoA + H2O (R04204, EC 4.2.1.17). Catalysed by enoyl-CoA hydratase: fadB; 3-hydroxyacyl-CoA dehydrogenase / enoyl-CoA hydratase / 3-hydroxybutyryl-CoA epimerase: fadJ.
  2-Methylbut-2-enoyl-CoA <=> (S)-2-Methylbutanoyl-CoA. (S)-2-Methylbutanoyl-CoA + Acceptor <=> 2-Methylbut-2-enoyl-CoA + Reduced acceptor (R03172, EC 1.3.8.1, 1.3.8.7). Catalysed by butyryl-CoA dehydrogenase: REMIM1_PB00070; acyl-CoA dehydrogenase: REMIM1_CH04142, REMIM1_PB00141.
  O-1-Alk-1-enyl-2-acyl-sn-glycero-3-phosphoethanolamine <=> 2-Acyl-1-(1-alkenyl)-sn-glycero-3-phosphate. O-1-Alk-1-enyl-2-acyl-sn-glycero-3-phosphoethanolamine + H2O <=> 2-Acyl-1-(1-alkenyl)-sn-glycero-3-phosphate + Ethanolamine (R07385, EC 3.1.4.4). Catalysed by phospholipase D1/2: REMIM1_PF00678.
  N-Acetyl-D-galactosaminyl-(N-acetylneuraminyl)-D-galactosyl-D-glucosylceramide <=> GM3. N-Acetyl-D-galactosaminyl-(N-acetylneuraminyl)-D-galactosyl-D-glucosylceramide + H2O <=> GM3 + N-Acetyl-D-galactosamine (R04586, EC 3.2.1.52). Catalysed by hexosaminidase: REMIM1_CH03764, REMIM1_PD00411.
  Phenylpropanoate <=> cis-3-(Carboxy-ethyl)-3,5-cyclo-hexadiene-1,2-diol. Phenylpropanoate + Oxygen + NADH + H+ <=> cis-3-(Carboxy-ethyl)-3,5-cyclo-hexadiene-1,2-diol + NAD+ (R06782, EC 1.14.12.19). Catalysed by 3-phenylpropionate/trans-cinnamate dioxygenase ferredoxin reductase component: REMIM1_CH01356, REMIM1_CH02678, REMIM1_PD00467; 3-phenylpropionate/trans-cinnamate dioxygenase ferredoxin component: REMIM1_CH02676, REMIM1_PD00468.
  5-Hydroxyindoleacetaldehyde <=> 5-Hydroxyindoleacetate. 5-Hydroxyindoleacetaldehyde + NAD+ + H2O <=> 5-Hydroxyindoleacetate + H+ + NADH (R04903, EC 1.2.1.3). Catalysed by aldehyde dehydrogenase (NAD+): REMIM1_PE00458, REMIM1_PE00488, REMIM1_PF00553, REMIM1_PF00575.
  5-Hydroxykynurenamine <=> 4,6-Dihydroxyquinoline. 5-Hydroxykynurenamine + H2O + Oxygen <=> 4,6-Dihydroxyquinoline + Ammonia + Hydrogen peroxide + H2O (R04908, EC 1.4.3.4). Catalysed by monoamine oxidase: REMIM1_PD00425.
  L-Selenocystathionine <=> Selenohomocysteine. L-Selenocystathionine + H2O <=> Selenohomocysteine + Ammonia + Pyruvate (R04941, EC 4.4.1.13). Catalysed by cysteine-S-conjugate beta-lyase: metC; cysteine-S-conjugate beta-lyase: REMIM1_PE00500.
  Selenohomocysteine <=> L-Selenomethionine. Selenohomocysteine + 5-Methyltetrahydropteroyltri-L-glutamate <=> L-Selenomethionine + Tetrahydropteroyltri-L-glutamate (R09365, EC 2.1.1.13). Catalysed by 5-methyltetrahydrofolate--homocysteine methyltransferase: metH.
  L-Selenomethionine <=> Methaneselenol. L-Selenomethionine + H2O <=> Methaneselenol + Ammonia + 2-Oxobutanoate (R04770, EC 4.4.1.11). Catalysed by methionine-gamma-lyase: mdeA.
  L-Selenomethionine <=> Selenomethionyl-tRNA(Met). ATP + L-Selenomethionine + tRNA(Met) <=> AMP + Diphosphate + Selenomethionyl-tRNA(Met) (R04773, EC 6.1.1.10). Catalysed by methionyl-tRNA synthetase: metG (REMIM1_CH02166).
  GA2 <=> Lactosylceramide. GA2 + H2O <=> Lactosylceramide + N-Acetyl-D-galactosamine (R03492, EC 3.2.1.52). Catalysed by hexosaminidase: REMIM1_CH03764, REMIM1_PD00411.
  2',3'-Cyclic GMP <=> Guanosine 3'-phosphate. 2',3'-Cyclic GMP + H2O <=> Guanosine 3'-phosphate (R05135, EC 3.1.4.16). Catalysed by 2',3'-cyclic-nucleotide 2'-phosphodiesterase / 3'-nucleotidase: cpdB; 2',3'-cyclic-nucleotide 2'-phosphodiesterase: REMIM1_CH03538.
  Guanosine 3'-phosphate <=> Guanosine. Guanosine 3'-phosphate + H2O <=> Guanosine + Orthophosphate (R02148, EC 3.1.3.6). Catalysed by 2',3'-cyclic-nucleotide 2'-phosphodiesterase / 3'-nucleotidase: cpdB; 5'/3'-nucleotidase: surE.
  trans-3-Chloroacrylic acid <=> trans-3-Chloroallyl aldehyde. trans-3-Chloroallyl aldehyde + H2O <=> trans-3-Chloroacrylic acid + 2 H+ (R05237, EC 1.2.1.3). Catalysed by aldehyde dehydrogenase (NAD+): REMIM1_PE00458, REMIM1_PE00488, REMIM1_PF00553, REMIM1_PF00575.
  trans-3-Chloroallyl aldehyde <=> trans-3-Chloro-2-propene-1-ol. trans-3-Chloro-2-propene-1-ol + NAD+ <=> trans-3-Chloroallyl aldehyde + NADH + H+ (R05233, EC 1.1.1.1). Catalysed by alcohol dehydrogenase: REMIM1_CH01196; S-(hydroxymethyl)glutathione dehydrogenase / alcohol dehydrogenase: adhI-1, adhI-2; alcohol dehydrogenase, propanol-preferring: adhA-1, adhA-2.
  cis-3-Chloroacrylic acid <=> cis-3-Chloroallyl aldehyde. cis-3-Chloroallyl aldehyde + H2O <=> cis-3-Chloroacrylic acid + 2 H+ (R05238, EC 1.2.1.3). Catalysed by aldehyde dehydrogenase (NAD+): REMIM1_PE00458, REMIM1_PE00488, REMIM1_PF00553, REMIM1_PF00575.
  cis-3-Chloroallyl aldehyde <=> cis-3-Chloro-2-propene-1-ol. cis-3-Chloro-2-propene-1-ol + NAD+ <=> cis-3-Chloroallyl aldehyde + NADH + H+ (R05234, EC 1.1.1.1). Catalysed by alcohol dehydrogenase: REMIM1_CH01196; S-(hydroxymethyl)glutathione dehydrogenase / alcohol dehydrogenase: adhI-1, adhI-2; alcohol dehydrogenase, propanol-preferring: adhA-1, adhA-2.
  Chloroacetic acid <=> Chloroacetaldehyde. Chloroacetaldehyde + NAD+ + H2O <=> Chloroacetic acid + NADH + H+ (R05286, EC 1.2.1.3). Catalysed by aldehyde dehydrogenase (NAD+): REMIM1_PE00458, REMIM1_PE00488, REMIM1_PF00553, REMIM1_PF00575.
  Chloroacetic acid <=> Glycolate. Chloroacetic acid + H2O <=> Glycolate + Hydrochloric acid (R05287, EC 3.8.1.2, 3.8.1.3). Catalysed by 2-haloacid dehalogenase: REMIM1_CH01018, REMIM1_PC00075, REMIM1_PE00401, REMIM1_PF00571; haloacetate dehalogenase: REMIM1_PF00651.
  cis-2-Chloro-4-carboxymethylenebut-2-en-1,4-olide <=> 2-Chloromaleylacetate. cis-2-Chloro-4-carboxymethylenebut-2-en-1,4-olide + H2O <=> 2-Chloromaleylacetate (R05511, EC 3.1.1.45). Catalysed by carboxymethylenebutenolidase: REMIM1_PD00386.
  4-Chlorocatechol <=> 5-Chloro-2-hydroxymuconic semialdehyde. 4-Chlorocatechol + Oxygen <=> 5-Chloro-2-hydroxymuconic semialdehyde (R05406, EC 1.13.11.2). Catalysed by catechol 2,3-dioxygenase: REMIM1_CH01235.
  Hydroxyatrazine <=> N-Isopropylammelide. Hydroxyatrazine + H2O <=> N-Isopropylammelide + Ethylamine (R05559, EC 3.5.4.43). Catalysed by hydroxydechloroatrazine ethylaminohydrolase: atzB (REMIM1_PB00101).
  Biuret <=> Urea-1-carboxylate. Biuret + H2O <=> Urea-1-carboxylate + Ammonia (R05563, EC 3.5.1.84). Catalysed by biuret amidohydrolase: REMIM1_PD00112, REMIM1_PD00114.
  Cobalt-precorrin 3 <=> Cobalt-precorrin 4. Cobalt-precorrin 3 + S-Adenosyl-L-methionine <=> Cobalt-precorrin 4 + S-Adenosyl-L-homocysteine (R05809, EC 2.1.1.131). Catalysed by precorrin-3B C17-methyltransferase / cobalt-factor III methyltransferase: cobJ.
  L-Allothreonine <=> Glycine. L-Allothreonine <=> Glycine + Acetaldehyde (R06171, EC 4.1.2.48). Catalysed by threonine aldolase: ltaE.
  (R,R)-Tartaric acid <=> 2-Hydroxy-3-oxosuccinate. (R,R)-Tartaric acid + NAD+ <=> 2-Hydroxy-3-oxosuccinate + NADH + H+ (R06180, EC 1.1.1.93). Catalysed by tartrate dehydrogenase/decarboxylase / D-malate dehydrogenase: ttuC.
  4'-Hydroxyacetophenone <=> 4-Hydroxyphenyl acetate. 4'-Hydroxyacetophenone + NADPH + H+ + Oxygen <=> 4-Hydroxyphenyl acetate + NADP+ + H2O (R06892, EC 1.14.13.84). Catalysed by 4-hydroxyacetophenone monooxygenase: REMIM1_PE00364.
  4-Fluorocatechol <=> 3-Fluoro-cis,cis-muconate. 4-Fluorocatechol + Oxygen <=> 3-Fluoro-cis,cis-muconate (R08115, EC 1.13.11.1). Catalysed by catechol 1,2-dioxygenase: REMIM1_CH02308.
  4-Fluoromuconolactone <=> 2-Maleylacetate. 4-Fluoromuconolactone + H2O <=> 2-Maleylacetate + Hydrofluoric acid (R08121, EC 3.1.1.45). Catalysed by carboxymethylenebutenolidase: REMIM1_PD00386.
  FADH2 <=> FAD. FADH2 + NAD+ <=> FAD + NADH + H+ (R09748, EC 1.5.1.36). Catalysed by flavin-dependent trigonelline monooxygenase, reductase component: REMIM1_PB00026.
  1D-chiro-Inositol <=> 1-Keto-D-chiro-inositol. 1D-chiro-Inositol + NAD+ <=> 1-Keto-D-chiro-inositol + NADH + H+ (R09951, EC 1.1.1.369). Catalysed by myo-inositol 2-dehydrogenase / D-chiro-inositol 1-dehydrogenase: REMIM1_CH02369, idhA-1, REMIM1_PC00016, idhA-2, iolG, idhA-3.
  1-Keto-D-chiro-inositol <=> 2,4,6/3,5-Pentahydroxycyclohexanone (R09952, EC 5.3.99.11). Catalysed by 2-keto-myo-inositol isomerase: REMIM1_PD00471.
  Linamarin <=> Acetone cyanohydrin. Linamarin + H2O <=> Acetone cyanohydrin + beta-D-Glucose (R10040, EC 3.2.1.21). Catalysed by beta-glucosidase: bglS; beta-glucosidase: REMIM1_CH03717.
  Biotin sulfoxide <=> Biotin. Biotin sulfoxide + NADPH + H+ <=> Biotin + NADP+ + H2O (R10127, EC 1.-.-.-). Catalysed by biotin/methionine sulfoxide reductase: REMIM1_PE00459, REMIM1_PF00307.
  2-Dehydro-3-deoxy-L-fuconate <=> 2,4-Diketo-3-deoxy-L-fuconate. 2-Dehydro-3-deoxy-L-fuconate + NAD+ <=> 2,4-Diketo-3-deoxy-L-fuconate + NADH + H+ (R10690, EC 1.1.1.434). Catalysed by 2-dehydro-3-deoxy-L-fuconate 4-dehydrogenase: REMIM1_PD00453.
  (S)-2-Aminobutanoate <=> 2-Oxobutanoate. (S)-2-Aminobutanoate + 2-Oxoglutarate <=> 2-Oxobutanoate + L-Glutamate (R10991, EC 2.6.1.42). Catalysed by branched-chain amino acid aminotransferase: REMIM1_CH01197, ilvE.
  (S)-2-Aminobutanoate <=> gamma-L-Glutamyl-L-2-aminobutyrate. ATP + L-Glutamate + (S)-2-Aminobutanoate <=> ADP + Orthophosphate + gamma-L-Glutamyl-L-2-aminobutyrate (R10993, EC 6.3.2.2). Catalysed by glutamate---cysteine ligase: gsh.
  gamma-L-Glutamyl-L-2-aminobutyrate <=> Ophthalmate. ATP + gamma-L-Glutamyl-L-2-aminobutyrate + Glycine <=> ADP + Orthophosphate + Ophthalmate (R10994, EC 6.3.2.3). Catalysed by glutathione synthase: gshB.
  Isomaltose <=> D-Glucose. Isomaltose + H2O <=> alpha-D-Glucose + D-Glucose (R01718, EC 3.2.1.10). Catalysed by oligo-1,6-glucosidase: malL.
  H. pylori KDO2-lipid IVA <=> Stearoyl-KDO2-lipid IVA. Octadecanoyl-[acyl-carrier protein] + H. pylori KDO2-lipid IVA <=> Stearoyl-KDO2-lipid IVA + Acyl-carrier protein (R12193, EC 2.3.1.-). Catalysed by Kdo2-lipid IVA lauroyltransferase/acyltransferase: REMIM1_CH02495.
  Acyl-[acyl-carrier protein] <=> Acyl phosphate. Acyl-[acyl-carrier protein] + Orthophosphate <=> Acyl phosphate + Acyl-carrier protein (R12240, EC 2.3.1.274). Catalysed by phosphate acyltransferase: plsX (REMIM1_CH01548).
  Daidzin <=> Daidzein. Daidzin + H2O <=> Daidzein + beta-D-Glucose (R13051, EC 3.2.1.21). Catalysed by beta-glucosidase: bglS; beta-glucosidase: REMIM1_CH03717.
  Acyl-[acyl-carrier protein] + Malonyl-[acyl-carrier protein] <=> 3-Oxoacyl-[acyl-carrier protein] + CO2 + Acyl-carrier protein (R02768, EC 2.3.1.179, 2.3.1.41). Catalysed by 3-oxoacyl-[acyl-carrier-protein] synthase I: fabB; 3-oxoacyl-[acyl-carrier-protein] synthase II: fabF-1, fabF-2, fabF-3, REMIM1_CH02498.
  Magnesium protoporphyrin monomethyl ester + S-Adenosyl-L-methionine + H2O <=> 13(1)-Hydroxy-magnesium-protoporphyrin IX 13-monomethyl ester + 5'-Deoxyadenosine + L-Methionine (R06268, EC 1.21.98.3). Catalysed by anaerobic magnesium-protoporphyrin IX monomethyl ester cyclase: bchE (REMIM1_CH00430).
  13(1)-Hydroxy-magnesium-protoporphyrin IX 13-monomethyl ester + S-Adenosyl-L-methionine <=> 13(1)-Oxo-magnesium-protoporphyrin IX 13-monomethyl ester + 5'-Deoxyadenosine + L-Methionine (R06269, EC 1.21.98.3). Catalysed by anaerobic magnesium-protoporphyrin IX monomethyl ester cyclase: bchE.
  13(1)-Oxo-magnesium-protoporphyrin IX 13-monomethyl ester + S-Adenosyl-L-methionine <=> Divinylprotochlorophyllide + 5'-Deoxyadenosine + L-Methionine (R06270, EC 1.21.98.3). Catalysed by anaerobic magnesium-protoporphyrin IX monomethyl ester cyclase: bchE.

## Other genes on the map
  fixN-1 (REMIM1_PE00526): cbb3-type cytochrome-c oxidase subunit FixN 1 [K00404; EC 7.1.1.9]
  fixN-1 (REMIM1_PF00214): cbb3-type cytochrome-c oxidase subunit FixN 1 [K00404; EC 7.1.1.9]
  fixO-2 (REMIM1_PE00525): cbb3-type cytochrome-c oxidase subunit FixO 2 [K00405]
  fixO-2 (REMIM1_PF00215): cbb3-type cytochrome-c oxidase subunit FixO 2 [K00405]
  REMIM1_PA00073: cytochrome-c domain-containing protein [K00406]
  fixP-1 (REMIM1_PE00523): cbb3-type cytochrome-c oxidase subunit FixP 1 [K00406]
  fixP-2 (REMIM1_PF00217): cbb3-type cytochrome-c oxidase subunit FixP 2 [K00406]
  fixQ-1 (REMIM1_PE00524): cbb3-type cytochrome-c oxidase subunit FixQ 1 [K00407]
  fixQ-2 (REMIM1_PF00216): cbb3-type cytochrome-c oxidase subunit FixQ 2 [K00407]
  petA (REMIM1_CH03085): ubiquinol--cytochrome-c reductase iron-sulfur subunit [K00411; EC 7.1.1.8]
  petB (REMIM1_CH03084): cytochrome b [K00412]
  petC (REMIM1_CH03083): cytochrome c1 [K00413]
  atpB (REMIM1_CH00878): ATP synthase subunit A [K02108]
  atpF1 (REMIM1_CH00880): ATP synthase subunit b/b' [K02109]
  atpF (REMIM1_CH00881): ATP synthase subunit B [K02109]
  atpE (REMIM1_CH00879): ATP synthase subunit C [K02110]
  atpA (REMIM1_CH03964): ATP synthase subunit alpha [K02111; EC 7.1.2.2, 7.2.2.1]
  atpD (REMIM1_CH03962): ATP synthase subunit beta [K02112; EC 7.1.2.2, 7.2.2.1]
  atpH (REMIM1_CH03965): ATP synthase subunit delta [K02113]
  atpC (REMIM1_CH03960): ATP synthase subunit epsilon [K02114]
  atpG (REMIM1_CH03963): ATP synthase subunit gamma [K02115]
  ctaG (REMIM1_CH00971): cytochrome-c oxidase assembly protein CtaG [K02258]
  ctaD (REMIM1_CH00968): cytochrome-c oxidase subunit 1 [K02274; EC 7.1.1.9]
  REMIM1_CH01002: cytochrome-c oxidase subunit 1 protein [K02274; EC 7.1.1.9]
  coxN (REMIM1_CH02650): cytochrome-c oxidase subunit 1 [K02274; EC 7.1.1.9]
  ctaC (REMIM1_CH00967): cytochrome-c oxidase subunit 2 [K02275; EC 7.1.1.9]
  REMIM1_CH01003: cytochrome-c oxidase subunit 2 protein [K02275; EC 7.1.1.9]
  coxM (REMIM1_CH02651): cytochrome-c oxidase subunit 2 [K02275; EC 7.1.1.9]
  ctaE (REMIM1_CH00972): cytochrome-c oxidase subunit 3 [K02276; EC 7.1.1.9]
  REMIM1_CH02648: cytochrome-c oxidase subunit 3 protein [K02276; EC 7.1.1.9]
  REMIM1_CH02649: cytochrome-c oxidase subunit 3 protein [K02276; EC 7.1.1.9]
  REMIM1_CH02647: cytochrome-c oxidase subunit 4 protein [K02277; EC 7.1.1.9]
  cyoC (REMIM1_PD00028): cytochrome o ubiquinol oxidase subunit 3 [K02299]
  cyoD (REMIM1_PD00027): cytochrome o ubiquinol oxidase subunit 4 [K02300]
  fucU (REMIM1_CH00475): L-fucose mutarotase [K02431; EC 5.1.3.29]
  REMIM1_CH00505: L-fucose mutarotase protein [K02431; EC 5.1.3.29]
  REMIM1_PB00110: L-fucose mutarotase protein [K02431; EC 5.1.3.29]
  REMIM1_PA00004: O-antigen ligase-related protein [K02847; EC 2.4.99.26]
  REMIM1_CH02901: cell division FtsI/penicillin-binding protein [K03587; EC 3.4.16.4]
  mtgA (REMIM1_CH04109): monofunctional biosynthetic peptidoglycan transglycosylase [K03814; EC 2.4.99.28]
  REMIM1_CH02802: FAD dependent pyridine nucleotide-disulfide oxidoreductase protein [K03885; EC 1.6.5.9]
  REMIM1_CH00152: penicillin binding protein 1A [K05366; EC 2.4.99.28, 3.4.16.4]
  REMIM1_CH01127: penicillin binding protein 1A [K05366; EC 2.4.99.28, 3.4.16.4]
  REMIM1_CH01268: penicillin binding protein 1A [K05366; EC 2.4.99.28, 3.4.16.4]
  mrcA (REMIM1_CH01671): penicillin-binding protein 1A [K05366; EC 2.4.99.28, 3.4.16.4]
  REMIM1_PD00009: penicillin-binding protein 1C [K05367; EC 2.4.99.28]
  REMIM1_CH00959: serine-type D-Ala-D-Ala carboxypeptidase protein [K07258; EC 3.4.16.4]
  REMIM1_CH02170: serine-type D-Ala-D-Ala carboxypeptidase protein [K07258; EC 3.4.16.4]
  REMIM1_CH02356: serine-type D-Ala-D-Ala carboxypeptidase protein [K07258; EC 3.4.16.4]
  cycM (REMIM1_CH00140): cytochrome-c CycM [K08738]
  REMIM1_CH02652: cytochrome-c class 1 protein [K08738]
  REMIM1_PA00071: cytochrome-c oxidase subunit 1 protein [K15408; EC 7.1.1.9]
  REMIM1_CH02953: N-acylglucosamine 2-epimerase protein [K18479; EC 5.3.1.31]

## Modules complete in this genome
  Valine/isoleucine biosynthesis, pyruvate => valine / 2-oxobutanoate => isoleucine (M00019)
  Serine biosynthesis, glycerate-3P => serine (M00020)
  Cysteine biosynthesis, serine => cysteine (M00021)
  Shikimate pathway, phosphoenolpyruvate + erythrose-4P => chorismate (M00022)
  Tryptophan biosynthesis, chorismate => tryptophan (M00023)
  Phenylalanine biosynthesis, chorismate => phenylpyruvate => phenylalanine (M00024)
  Tetrahydrofolate biosynthesis, GTP => THF (M00126)
  Histidine biosynthesis, PRPP => histidine (M00026)
  Ornithine biosynthesis, glutamate => ornithine (M00028)
  Pyrimidine degradation, uracil => beta-alanine, thymine => 3-aminoisobutanoate (M00046)
  De novo purine biosynthesis, PRPP + glutamine => IMP (M00048)
  Adenine ribonucleotide biosynthesis, IMP => ADP,ATP (M00049)
  Guanine ribonucleotide biosynthesis, IMP => GDP,GTP (M00050)
  Pyrimidine ribonucleotide biosynthesis, UMP => UDP/UTP,CDP/CTP (M00052)
  Cytochrome c oxidase, cbb3-type (M00156)
  Polyamine biosynthesis, arginine => ornithine => putrescine (M00134)
  Deoxyribonucleotide biosynthesis, ADP/GDP/CDP/UDP => dATP/dGTP/dCTP/dUTP (M00053)
  Tyrosine biosynthesis, chorismate => arogenate => tyrosine (M00040)
  beta-Oxidation, acyl-CoA synthesis (M00086)
  Glucuronate degradation, glucuronate => pyruvate + glyceraldehyde-3P (M00061)
  C1-unit interconversion, prokaryotes (M00140)
  Tyrosine degradation, tyrosine => homogentisate (M00044)
  Histidine degradation, histidine => N-formiminoglutamate => glutamate (M00045)
  NADH:quinone oxidoreductase, prokaryotes (M00144)
  Succinate dehydrogenase, prokaryotes (M00149)
  Citrate cycle, first carbon oxidation, oxaloacetate => 2-oxoglutarate (M00010)
  Citrate cycle, second carbon oxidation, 2-oxoglutarate => oxaloacetate (M00011)
  Glyoxylate cycle (M00012)
  Glycolysis, core module involving three-carbon compounds (M00002)
  Pentose phosphate pathway (Pentose phosphate cycle) (M00004)
  PRPP biosynthesis, ribose-5P => PRPP (M00005)
  Pentose phosphate pathway, oxidative phase, glucose-6P => ribulose-5P (M00006)
  NAD biosynthesis, aspartate => quinolinate => NAD (M00115)
  Glutathione biosynthesis, glutamate => glutathione (M00118)
  Pantothenate biosynthesis, valine/L-aspartate => pantothenate (M00119)
  Pentose phosphate pathway, non-oxidative phase, fructose-6P => ribose-5P (M00007)
  Entner-Doudoroff pathway, glucose-6P => glyceraldehyde-3P + pyruvate (M00008)
  Citrate cycle (TCA cycle, Krebs cycle) (M00009)
  Proline biosynthesis, glutamate => proline (M00015)
  Lysine biosynthesis, succinyl-DAP pathway, aspartate => lysine (M00016)
  Threonine biosynthesis, aspartate => homoserine => threonine (M00018)
  Coenzyme A biosynthesis, pantothenate => CoA (M00120)
  Biotin biosynthesis, pimeloyl-ACP/CoA => biotin (M00123)
  Propanoyl-CoA metabolism, propanoyl-CoA => succinyl-CoA (M00741)
  Cytochrome bc1 complex respiratory unit (M00151)
  Cytochrome c oxidase, prokaryotes (M00155)
  UDP-Glc biosynthesis, Glc => UDP-Glc (M00549)
  Galactonate degradation, De Ley-Doudoroff pathway, galactonate => glycerate-3P (M00552)
  Betaine biosynthesis, choline => betaine (M00555)
  Glycine cleavage system (M00621)
  Cytochrome o ubiquinol oxidase (M00417)
  Assimilatory nitrate reduction, nitrate => ammonia (M00531)
  Trehalose biosynthesis, D-glucose-1P => trehalose (M00565)
  Isoleucine biosynthesis, threonine => 2-oxobutanoate => isoleucine (M00570)
  F-type ATPase, prokaryotes and chloroplasts (M00157)
  Phosphate acetyltransferase-acetate kinase pathway, acetyl-CoA => acetate (M00579)
  Leucine biosynthesis, 2-oxoisovalerate => 2-oxoisocaproate (M00432)
  Fatty acid biosynthesis, initiation (M00082)
  Fatty acid biosynthesis, elongation (M00083)
  Pyruvate oxidation, pyruvate => acetyl-CoA (M00307)
  Phosphatidylcholine (PC) biosynthesis, PE => PC (M00091)
  Phosphatidylethanolamine (PE) biosynthesis, PA => PS => PE (M00093)
  CAM (Crassulacean acid metabolism), light (M00169)
  Nitrogen fixation, nitrogen => ammonia (M00175)
  Arginine biosynthesis, ornithine => arginine (M00844)
  Glycogen degradation, glycogen => glucose-6P (M00855)
  dTDP-L-Rha biosynthesis, Glc-1P => dTDP-L-Rha (M00793)
  Glycogen biosynthesis, glucose-1P => glycogen/starch (M00854)
  Lipoic acid biosynthesis, plants and bacteria, octanoyl-ACP => dihydrolipoyl-E2/H (M00881)
  Molybdenum cofactor biosynthesis, GTP => molybdenum cofactor (M00880)
  Pyrimidine deoxyribonucleotide biosynthesis, UDP => dTTP (M00938)
  Proline degradation, proline => glutamate (M00970)
  Guanine ribonucleotide degradation, GMP => Urate (M00959)
  Cobalamin biosynthesis, aerobic, uroporphyrinogen III => precorrin 2 => cobyrinate a,c-diamide (M00925)
  UDP-GlcNAc biosynthesis, prokaryotes, Fru-6P => UDP-GlcNAc (M00909)
  Adenine ribonucleotide degradation, AMP => Urate (M00958)
  Ectoine degradation, ectoine => aspartate (M00919)
  Thiamine salvage pathway, HMP/HET => TMP (M00899)
  UDP-MurNAc biosynthesis, Fru-6P => UDP-MurNAc (M00995)
  GDP-L-Fuc biosynthesis, GDP-Man => GDP-L-Fuc (M01016)
  PreQ1 biosynthesis, GTP => 7-Aminomethyl-7-deazaguanine (M00988)
  UDP-Xyl/L-Ara biosynthesis, UDP-Glc => UDP-Xyl => UDP-L-Ala (M00997)
  UDP-GlcA/GalA biosynthesis, UDP-Glc => UDP-GlcA => UDP-GalA (M00999)
  UDP-QuiNAc biosynthesis, UDP-GlcNAc => UDP-QuiNAc (M01009)

## Related pathways
  Glycolysis / Gluconeogenesis; Citrate cycle (TCA cycle); Pentose phosphate pathway; Pentose and glucuronate interconversions; Fructose and mannose metabolism; Galactose metabolism; Ascorbate and aldarate metabolism; Fatty acid biosynthesis; Fatty acid degradation; Mycolic acid biosynthesis; Ubiquinone and other terpenoid-quinone biosynthesis; Oxidative phosphorylation; Arginine biosynthesis; Purine metabolism; Pyrimidine metabolism; Alanine, aspartate and glutamate metabolism; Glycine, serine and threonine metabolism; Monobactam biosynthesis; Cysteine and methionine metabolism; Valine, leucine and isoleucine degradation; Valine, leucine and isoleucine biosynthesis; Lysine biosynthesis; Lysine degradation; Penicillin and cephalosporin biosynthesis; Arginine and proline metabolism; Carbapenem biosynthesis; Histidine metabolism; Tyrosine metabolism; Phenylalanine metabolism; Chlorocyclohexane and chlorobenzene degradation; Benzoate degradation; Bisphenol degradation; Fluorobenzoate degradation; Tryptophan metabolism; Phenylalanine, tyrosine and tryptophan biosynthesis; Novobiocin biosynthesis; beta-Alanine metabolism; Taurine and hypotaurine metabolism; Phosphonate and phosphinate metabolism; Selenocompound metabolism; Cyanoamino acid metabolism; D-Amino acid metabolism; Glutathione metabolism; Starch and sucrose metabolism; Other glycan degradation; Amino sugar and nucleotide sugar metabolism; Streptomycin biosynthesis; Polyketide sugar unit biosynthesis; Acarbose and validamycin biosynthesis; Lipopolysaccharide biosynthesis; Biosynthesis of various nucleotide sugars; Exopolysaccharide biosynthesis; Peptidoglycan biosynthesis; Teichoic acid biosynthesis; Glycerolipid metabolism; Inositol phosphate metabolism; Glycerophospholipid metabolism; Sulfoquinovose metabolism; Sphingolipid metabolism; Pyruvate metabolism; Xylene degradation; Chloroalkane and chloroalkene degradation; Naphthalene degradation; Aminobenzoate degradation; Glyoxylate and dicarboxylate metabolism; Nitrotoluene degradation; Propanoate metabolism; Styrene degradation; Butanoate metabolism; C5-Branched dibasic acid metabolism; One carbon pool by folate; Methane metabolism; Carbon fixation by Calvin cycle; Other carbon fixation pathways; Thiamine metabolism; Riboflavin metabolism; Vitamin B6 metabolism; Nicotinate and nicotinamide metabolism; Pantothenate and CoA biosynthesis; Biotin metabolism; Lipoic acid metabolism; Folate biosynthesis; Atrazine degradation; Porphyrin metabolism; Terpenoid backbone biosynthesis; Limonene degradation; Carotenoid biosynthesis; Pinene, camphor and geraniol degradation; Nitrogen metabolism; Sulfur metabolism; Caprolactam degradation; Degradation of flavonoids; Biosynthesis of various siderophores; Biosynthesis of various plant secondary metabolites; Biosynthesis of unsaturated fatty acids
